One subsystem of BiGGr 562_13775, a genome-scale metabolic model of Escherichia coli (genome 562.13775): 38 reactions and 40 genes.
The model file names no subsystems; reactions are grouped by the subsystem or pathway that their identifiers have in BiGG, VMH, KEGG or MetaCyc, so a group may be only a fragment of its pathway.

1. D-alanine-D-alanine dipeptidase, EC 3.4.13.22
   D-alanyl-D-alanine zwitterion + H2O -> 2 D-alanine  (cytosol)
   Genes: MHMAGNFE_00029
   Rhea 20661

2. Murein D,D-endopeptidase (murein5px4p) (periplasm)
   Two disacharide linked murein units, pentapeptide crosslinked tetrapeptide (A2pm->D-ala) (middle of chain) + H2O -> Two linked disacharide pentapeptide and tetrapeptide murein units (uncrosslinked, middle of chain)  (periplasm)
   Genes: MHMAGNFE_01826 or MHMAGNFE_00865 or MHMAGNFE_00685 or MHMAGNFE_00726 or MHMAGNFE_03474 or MHMAGNFE_00164 or MHMAGNFE_00415

3. Murein D,D-endopeptidase (murein4px4px4p) (periplasm)
   Three disacharide linked murein units (tetrapeptide crosslinked tetrapeptide (A2pm->D-ala) & tetrapeptide corsslinked tetrapeptide (A2pm->D-ala)) (middle of chain) + H2O -> Three disacharide linked murein units (tetrapeptide crosslinked tetrapeptide (A2pm->D-ala), one uncrosslinked tetrapaptide) (middle of chain)  (periplasm)
   Genes: MHMAGNFE_01826 or MHMAGNFE_00865 or MHMAGNFE_00685 or MHMAGNFE_03474 or MHMAGNFE_00726 or MHMAGNFE_00164 or MHMAGNFE_00415

4. Murein lytic transglycosylase (murein4px4p4p) (periplasm)
   Three disacharide linked murein units (tetrapeptide crosslinked tetrapeptide (A2pm->D-ala), one uncrosslinked tetrapaptide) (middle of chain) -> N-Acetyl-D-glucosamine(anhydrous)N-Acetylmuramyl-tetrapeptide + Two disacharide linked murein units, tetrapeptide corsslinked tetrapeptide (A2pm->D-ala) (middle of chain)  (periplasm)
   Genes: MHMAGNFE_03090 or MHMAGNFE_01435 or MHMAGNFE_01310 or MHMAGNFE_04293 or MHMAGNFE_01601 or MHMAGNFE_01147 or MHMAGNFE_03308 or MHMAGNFE_04220

5. GlcNAc-anhMurNAc tetrapeptide transport in via proton symport (periplasm)
   N-Acetyl-D-glucosamine(anhydrous)N-Acetylmuramyl-tetrapeptide [periplasm] + hydron [periplasm] -> N-Acetyl-D-glucosamine(anhydrous)N-Acetylmuramyl-tetrapeptide [cytosol] + hydron [cytosol]
   Genes: MHMAGNFE_03533

6. N-Acetyl-D-glucosamine(anhydrous)N-Acetylmuramyl-tetrapeptide amidase
   N-Acetyl-D-glucosamine(anhydrous)N-Acetylmuramyl-tetrapeptide + H2O -> L-alanine-D-glutamate-meso-2,6-diaminoheptanedioate-D-alanine + N-Acetyl-D-glucosamine(anhydrous)N-Acetylmuramic acid  (cytosol)
   Genes: MHMAGNFE_03207

7. Tetrapeptide L,D-carboxypeptidase
   L-alanine-D-glutamate-meso-2,6-diaminoheptanedioate-D-alanine + H2O -> L-alanine-D-glutamate-meso-2,6-diaminoheptanedioate + D-alanine  (cytosol)
   Genes: MHMAGNFE_04292

8. L-alanyl-gamma-D-glutamyl-meso-diaminopimelate hydrolase
   L-alanine-D-glutamate-meso-2,6-diaminoheptanedioate + H2O -> meso-2,6-diaminopimelic acid dizwitterion + L-alanyl-D-glutamate(1-)  (cytosol)
   Genes: MHMAGNFE_04430

9. L-alanyl-gamma-glutamate epimerase, EC 5.1.1.20
   L-alanyl-D-glutamate(1-) <-> L-alanyl-L-glutamate(1-)  (cytosol)
   Genes: MHMAGNFE_04429
   Rhea 28394

10. L-alanyl-gamma-L-glutamate peptidase, EC 3.4.13.18
   L-alanyl-L-glutamate(1-) + H2O -> L-alanine + L-glutamate(1-)  (cytosol)
   Genes: MHMAGNFE_03360
   Rhea 29335

11. UDP-N-acetylmuramate:L-alanyl-gamma-D-glutamyl-meso-diaminopimelate ligase
   L-alanine-D-glutamate-meso-2,6-diaminoheptanedioate + ATP(4-) + UDP-N-acetyl-alpha-D-muramate(3-) -> ADP(3-) + hydron + phosphate + UDP-N-acetyl-alpha-D-muramoyl-L-alanyl-D-gamma-glutamyl-meso-2,6-diaminoheptanedioate(4-)  (cytosol)
   Genes: MHMAGNFE_02954

12. UDP-N-acetylmuramate:L-alanyl-gamma-D-glutamyl-meso-diaminopimelate-D-alanine ligase
   L-alanine-D-glutamate-meso-2,6-diaminoheptanedioate-D-alanine + ATP(4-) + UDP-N-acetyl-alpha-D-muramate(3-) -> UDP-N-acetylmuramoyl-L-alanyl-D-gamma-glutamyl-meso-2,6-diaminopimelate-D-alanine + ADP(3-) + hydron + phosphate  (cytosol)
   Genes: MHMAGNFE_02954

13. UDP-N-acetylmuramoyl-L-alanyl-D-gamma-glutamyl-meso-2,6-diaminopimelate-D-alanine L,D-carboxypeptidase
   UDP-N-acetylmuramoyl-L-alanyl-D-gamma-glutamyl-meso-2,6-diaminopimelate-D-alanine + H2O -> D-alanine + UDP-N-acetyl-alpha-D-muramoyl-L-alanyl-D-gamma-glutamyl-meso-2,6-diaminoheptanedioate(4-)  (cytosol)
   Genes: MHMAGNFE_04292

14. N-Acetyl-D-glucosamine(anhydrous)N-Acetylmuramyl beta -1,4-N-acetylglucosaminidase
   N-Acetyl-D-glucosamine(anhydrous)N-Acetylmuramic acid + H2O -> N-acetyl-D-glucosamine + 1,6-anhydro-N-acetyl-beta-muramate  (cytosol)
   Genes: MHMAGNFE_04230

15. N-acetylglucosamine kinase, EC 2.7.1.59
   N-acetyl-D-glucosamine + ATP(4-) -> N-acetyl-D-glucosamine 6-phosphate(2-) + ADP(3-) + hydron  (cytosol)
   Genes: MHMAGNFE_04242
   Rhea 17417

16. 1,6-anhydrous-N-Acetylmuramate kinase
   1,6-anhydro-N-acetyl-beta-muramate + ATP(4-) + H2O -> N-acetyl-beta-muramate 6-phosphate + ADP(3-) + hydron  (cytosol)
   Genes: MHMAGNFE_00149

17. N-Acetyl-D-glucosamine(anhydrous)N-Acetylmuramyl-tetrapeptide L,D-carboxypeptidase
   N-Acetyl-D-glucosamine(anhydrous)N-Acetylmuramyl-tetrapeptide + H2O -> N-Acetyl-D-glucosamine(anhydrous)N-Acetylmuramyl-tripeptide + D-alanine  (cytosol)
   Genes: MHMAGNFE_04292

18. N-Acetyl-D-glucosamine(anhydrous)N-Acetylmuramyl-tripeptide amidase
   N-Acetyl-D-glucosamine(anhydrous)N-Acetylmuramyl-tripeptide + H2O -> L-alanine-D-glutamate-meso-2,6-diaminoheptanedioate + N-Acetyl-D-glucosamine(anhydrous)N-Acetylmuramic acid  (cytosol)
   Genes: MHMAGNFE_03207

19. N-Acetyl-D-glucosamine(anhydrous)N-Acetylmuramyl-tripeptide beta -1,4-N-acetylglucosaminidase
   N-Acetyl-D-glucosamine(anhydrous)N-Acetylmuramyl-tripeptide + H2O -> 1,6-anhydrous-N-Acetylmuramyl-tripeptide + N-acetyl-D-glucosamine  (cytosol)
   Genes: MHMAGNFE_04230

20. Anhydrous-N-Acetylmuramyl-tripeptide amidase
   1,6-anhydrous-N-Acetylmuramyl-tripeptide + H2O -> L-alanine-D-glutamate-meso-2,6-diaminoheptanedioate + 1,6-anhydro-N-acetyl-beta-muramate  (cytosol)
   Genes: MHMAGNFE_03207

21. N-Acetyl-D-glucosamine(anhydrous)N-Acetylmuramyl-tetrapeptide beta -1,4-N-acetylglucosaminidase
   N-Acetyl-D-glucosamine(anhydrous)N-Acetylmuramyl-tetrapeptide + H2O -> 1,6-anhydrous-N-Acetylmuramyl-tetrapeptide + N-acetyl-D-glucosamine  (cytosol)
   Genes: MHMAGNFE_04230

22. Anhydrous-N-Acetylmuramyl-tetrapeptide L,D-carboxypeptidase
   1,6-anhydrous-N-Acetylmuramyl-tetrapeptide + H2O -> 1,6-anhydrous-N-Acetylmuramyl-tripeptide + D-alanine  (cytosol)
   Genes: MHMAGNFE_04292

23. Anhydrous-N-Acetylmuramyl-tetrapeptide amidase
   1,6-anhydrous-N-Acetylmuramyl-tetrapeptide + H2O -> L-alanine-D-glutamate-meso-2,6-diaminoheptanedioate-D-alanine + 1,6-anhydro-N-acetyl-beta-muramate  (cytosol)
   Genes: MHMAGNFE_03207

24. N-Acetyl-D-glucosamine(anhydrous)N-Acetylmuramyl-tetrapeptide amidase (periplasm)
   N-Acetyl-D-glucosamine(anhydrous)N-Acetylmuramyl-tetrapeptide + H2O -> L-alanine-D-glutamate-meso-2,6-diaminoheptanedioate-D-alanine + N-Acetyl-D-glucosamine(anhydrous)N-Acetylmuramic acid  (periplasm)
   Genes: MHMAGNFE_01439 or MHMAGNFE_02888 or MHMAGNFE_01026 or MHMAGNFE_03947

25. Tetrapeptide (LalaDgluMdapDala) transport via ABC system (periplasm)
   L-alanine-D-glutamate-meso-2,6-diaminoheptanedioate-D-alanine [periplasm] + ATP(4-) [cytosol] + H2O [cytosol] -> L-alanine-D-glutamate-meso-2,6-diaminoheptanedioate-D-alanine [cytosol] + ADP(3-) [cytosol] + hydron [cytosol] + phosphate [cytosol]
   Genes: (MHMAGNFE_04345 and MHMAGNFE_04349 and MHMAGNFE_04346 and MHMAGNFE_04347 and MHMAGNFE_04348) or (MHMAGNFE_00728 and MHMAGNFE_00731 and MHMAGNFE_00729 and MHMAGNFE_00730)

26. Tetrapeptide L,D-carboxypeptidase (periplasm)
   L-alanine-D-glutamate-meso-2,6-diaminoheptanedioate-D-alanine + H2O -> L-alanine-D-glutamate-meso-2,6-diaminoheptanedioate + D-alanine  (periplasm)
   Genes: MHMAGNFE_00726

27. Tripeptide (LalaDgluMdap) transport via ABC system (periplasm)
   L-alanine-D-glutamate-meso-2,6-diaminoheptanedioate [periplasm] + ATP(4-) [cytosol] + H2O [cytosol] -> L-alanine-D-glutamate-meso-2,6-diaminoheptanedioate [cytosol] + ADP(3-) [cytosol] + hydron [cytosol] + phosphate [cytosol]
   Genes: (MHMAGNFE_04347 and MHMAGNFE_04349 and MHMAGNFE_04346 and MHMAGNFE_04435 and MHMAGNFE_04348) or (MHMAGNFE_00728 and MHMAGNFE_00731 and MHMAGNFE_00729 and MHMAGNFE_00730) or (MHMAGNFE_04347 and MHMAGNFE_04349 and MHMAGNFE_04348 and MHMAGNFE_04346 and MHMAGNFE_04345)

28. GlcNAc-anhMurNAc transport in via proton symport (periplasm)
   N-Acetyl-D-glucosamine(anhydrous)N-Acetylmuramic acid [periplasm] + hydron [periplasm] -> N-Acetyl-D-glucosamine(anhydrous)N-Acetylmuramic acid [cytosol] + hydron [cytosol]
   Genes: MHMAGNFE_03533

29. N-Acetyl-D-glucosamine(anhydrous)N-Acetylmuramyl-tetrapeptide L,D-carboxypeptidase (periplasmic)
   N-Acetyl-D-glucosamine(anhydrous)N-Acetylmuramyl-tetrapeptide + H2O -> N-Acetyl-D-glucosamine(anhydrous)N-Acetylmuramyl-tripeptide + D-alanine  (periplasm)
   Genes: MHMAGNFE_00726

30. GlcNAc-anhMurNAc tripeptide transport in via proton symport (periplasm)
   N-Acetyl-D-glucosamine(anhydrous)N-Acetylmuramyl-tripeptide [periplasm] + hydron [periplasm] -> N-Acetyl-D-glucosamine(anhydrous)N-Acetylmuramyl-tripeptide [cytosol] + hydron [cytosol]
   Genes: MHMAGNFE_03533

31. N-Acetyl-D-glucosamine(anhydrous)N-Acetylmuramyl-tripeptide amidase (periplasm)
   N-Acetyl-D-glucosamine(anhydrous)N-Acetylmuramyl-tripeptide + H2O -> L-alanine-D-glutamate-meso-2,6-diaminoheptanedioate + N-Acetyl-D-glucosamine(anhydrous)N-Acetylmuramic acid  (periplasm)
   Genes: MHMAGNFE_02888 or MHMAGNFE_01026 or MHMAGNFE_01439 or MHMAGNFE_03947

32. Murein D,D-endopeptidase (murein4px4p) (periplasm)
   Two disacharide linked murein units, tetrapeptide corsslinked tetrapeptide (A2pm->D-ala) (middle of chain) + H2O -> Two linked disacharide tetrapeptide murein units (uncrosslinked, middle of chain)  (periplasm)
   Genes: MHMAGNFE_01826 or MHMAGNFE_00865 or MHMAGNFE_00685 or MHMAGNFE_00164 or MHMAGNFE_00415 or MHMAGNFE_00726 or MHMAGNFE_03474

33. Murein lytic transglycosylase (murein4p4p) (periplasm)
   Two linked disacharide tetrapeptide murein units (uncrosslinked, middle of chain) -> 2 N-Acetyl-D-glucosamine(anhydrous)N-Acetylmuramyl-tetrapeptide  (periplasm)
   Genes: MHMAGNFE_01601 or MHMAGNFE_03090 or MHMAGNFE_01435 or MHMAGNFE_01310 or MHMAGNFE_04293 or MHMAGNFE_01147 or MHMAGNFE_03308 or MHMAGNFE_04220

34. Murein D,D-endopeptidase (murein3px4p) (periplasm)
   Two disacharide linked murein units, tripeptide crosslinked tetrapeptide (A2pm->D-ala) (middle of chain) + H2O -> Two linked disacharide tetrapeptide and tripeptide murein units (uncrosslinked, middle of chain)  (periplasm)
   Genes: MHMAGNFE_01826 or MHMAGNFE_00865 or MHMAGNFE_00685 or MHMAGNFE_00164 or MHMAGNFE_00415 or MHMAGNFE_00726 or MHMAGNFE_03474

35. Murein lytic transglycosylase (murein4p3p) (periplasm)
   Two linked disacharide tetrapeptide and tripeptide murein units (uncrosslinked, middle of chain) -> N-Acetyl-D-glucosamine(anhydrous)N-Acetylmuramyl-tripeptide + N-Acetyl-D-glucosamine(anhydrous)N-Acetylmuramyl-tetrapeptide  (periplasm)
   Genes: MHMAGNFE_01601 or MHMAGNFE_03090 or MHMAGNFE_01435 or MHMAGNFE_01310 or MHMAGNFE_04293 or MHMAGNFE_01147 or MHMAGNFE_03308 or MHMAGNFE_04220

36. Murein L,D-endopeptidase (murein3px3p) (periplasm)
   Two disacharide linked murein units, tripeptide crosslinked tripeptide (A2pm->A2pm) (middle of chain) + H2O -> Two linked disacharide tripeptide murein units (uncrosslinked, middle of chain)  (periplasm)
   Genes: MHMAGNFE_00865

37. Murein lytic transglycosylase (murein3p3p) (periplasm)
   Two linked disacharide tripeptide murein units (uncrosslinked, middle of chain) -> 2 N-Acetyl-D-glucosamine(anhydrous)N-Acetylmuramyl-tripeptide  (periplasm)
   Genes: MHMAGNFE_03090 or MHMAGNFE_01435 or MHMAGNFE_01310 or MHMAGNFE_04293 or MHMAGNFE_01601 or MHMAGNFE_01147 or MHMAGNFE_03308 or MHMAGNFE_04220

38. Murein L,D-endopeptidase (murein5px3p) (periplasm)
   Two disacharide linked murein units, pentapeptide corsslinked tripeptide (A2pm->A2pm) (middle of chain) + H2O -> Two linked disacharide pentapeptide and tripeptide murein units (uncrosslinked, middle of chain)  (periplasm)
   Genes: MHMAGNFE_00865

Genes: MHMAGNFE_04242, MHMAGNFE_04430, MHMAGNFE_04429, MHMAGNFE_03207, MHMAGNFE_04292, MHMAGNFE_04347, MHMAGNFE_04349, MHMAGNFE_04346, MHMAGNFE_04435, MHMAGNFE_04348, MHMAGNFE_00728, MHMAGNFE_00731, MHMAGNFE_00729, MHMAGNFE_00730, MHMAGNFE_04345, MHMAGNFE_03533, MHMAGNFE_03360, MHMAGNFE_01439, MHMAGNFE_02888, MHMAGNFE_01026, MHMAGNFE_03947, MHMAGNFE_00726, MHMAGNFE_00149, MHMAGNFE_04230, MHMAGNFE_00029, MHMAGNFE_03090, MHMAGNFE_01435, MHMAGNFE_01310, MHMAGNFE_04293, MHMAGNFE_01601, MHMAGNFE_01147, MHMAGNFE_03308, MHMAGNFE_04220, MHMAGNFE_01826, MHMAGNFE_00865, MHMAGNFE_00685, MHMAGNFE_03474, MHMAGNFE_00164, MHMAGNFE_00415, MHMAGNFE_02954

Subsystem: Murein Recycling